One subsystem of AGORA 1.03 Pseudoramibacter alactolyticus ATCC 23263, a genome-scale metabolic model of Pseudoramibacter alactolyticus ATCC 23263: 11 reactions and 5 genes.

1. Amylomaltase (maltotriose), EC 2.4.1.25
   Maltose + maltotriose => D-glucose + Maltotetraose  (cytosol)
   Genes: g.3589.peg.561

2. Amylomaltase (maltotetraose), EC 2.4.1.25
   Maltose + Maltotetraose => D-glucose + maltopentaose  (cytosol)
   Genes: g.3589.peg.561

3. Amylomaltase (maltopentaose), EC 2.4.1.25
   Maltose + maltopentaose => D-glucose + Maltohexaose  (cytosol)
   Genes: g.3589.peg.561

4. Amylomaltase (maltohexaose), EC 2.4.1.25
   Maltose + Maltohexaose => D-glucose + maltoheptaose  (cytosol)
   Genes: g.3589.peg.561

5. 1,4-beta-D-Glucan glucohydrolase, EC 3.2.1.21, 3.2.1.74
   cellobiose + H2O => 2 D-glucose  (cytosol)

6. beta-fructofuranosidase, EC 3.2.1.26
   H2O + Sucrose 6-phosphate => D-Fructose + D-Glucose 6-phosphate  (cytosol)

7. glycogen synthase (ADPGlc), EC 2.4.1.21
   ADP alpha-D-glucoside(2-) => ADP + Glycogen + H+  (cytosol)
   Genes: g.3589.peg.1547

8. glycogen phosphorylase
   Glycogen + phosphate => D-Glucose 1-phosphate  (cytosol)
   Genes: g.3589.peg.1111

9. 3 phospho D glyceroyl phosphate alpha D glucose 1 phosphate 6 phosphotransferase
   3-Phospho-D-glyceroyl phosphate + D-Glucose 1-phosphate <=> 3-Phospho-D-glycerate + Alpha-D-Glucose 1,6-bisphosphate  (cytosol)
   Genes: g.3589.peg.1784

10. maltose-6-phosphate hydrolase
   H2O + Maltose 6-phosphate => D-Glucose 6-phosphate + D-glucose  (cytosol)

11. maltose O-acetyltransferase, EC 2.3.1.79
   Acetyl-CoA + Maltose <=> Acetyl-maltose + CoA  (cytosol)
   Genes: g.3589.peg.2400

Genes: g.3589.peg.561, g.3589.peg.1784, g.3589.peg.1111, g.3589.peg.1547, g.3589.peg.2400

Subsystem: Starch and sucrose metabolism